One subsystem of 76856.6 (emmamglass/PATHGENN), a genome-scale metabolic model of Fusobacterium nucleatum subsp. nucleatum: 15 reactions and 14 genes.
The model file names no subsystems; reactions are grouped by the subsystem or pathway that their identifiers have in BiGG, VMH, KEGG or MetaCyc, so a group may be only a fragment of its pathway.
Identifiers like fnu:FN1475 are KEGG genes, often of other species, which seem to stand in for this genome's matching genes.

1. N-Acetylneuraminate pyruvate-lyase (N-acetyl-D-mannosamine-forming), EC 4.1.3.3
   5-acetamido-3,5-dideoxy-D-glycero-beta-D-galacto-non-2-ulopyranosonate ⇌ Pyruvate + N-Acetyl-D-mannosamine  (cytosol)
   Genes: fnu:FN1475

2. UDP-2,4-bis(acetamido)-2,4,6-trideoxy-beta-L-altropyranose hydrolase, EC 3.6.1.57
   UDP-2,4-bis(acetamido)-2,4,6-trideoxy-beta-L-altropyranose + H2O ⇌ 2,4-Bis(acetamido)-2,4,6-trideoxy-beta-L-altropyranose + UDP  (cytosol)
   Genes: jeo:JMA_28180

3. phosphoenolpyruvate:2,4-bis(acetylamino)-2,4,6-trideoxy-beta-L-altropyranose transferase (phosphate-hydrolysing, 2,7-acetylamino-transfering, 2-carboxy-2-oxoethyl-forming), EC 2.5.1.97
   Phosphoenolpyruvate + 2,4-Bis(acetamido)-2,4,6-trideoxy-beta-L-altropyranose + H2O → 5,7-Bis(acetylamino)-3,5,7,9-tetradeoxy-L-glycero-alpha-L-manno-2-nonulopyranosonic acid + Phosphate  (cytosol)
   Genes: flm:MY04_2866

4. UDP-N-acetylmuramate:NADP+ oxidoreductase, EC 1.1.1.158, 1.3.1.98
   UDP-MurNAc + NADP ⇌ UDP-N-acetylglucosamine enolpyruvate + NADPH + H+  (cytosol)
   Genes: fnu:FN1455

5. UDP-N-acetylmuramate:NADP+ oxidoreductase, EC 1.1.1.158, 1.3.1.98
   UDP-MurNAc + NAD ⇌ NADH + H+ + UDP-N-acetylglucosamine enolpyruvate  (cytosol)
   Genes: fnu:FN1455

6. Protein-N(pai)-phosphohistidine:sugar N(pai)-phosphotransferase, EC 2.7.1.69
   N-Acetylmuramate + Protein N-pros-phosphohistidine ⇌ 2-acetamido-3-O-[(1R)-1-carboxylatoethyl]-2-deoxy-6-O-phosphonato-beta-D-glucopyranose + Protein histidine  (cytosol)
   Genes: fnu:FN0915

7. Protein-N(pai)-phosphohistidine:sugar N(pai)-phosphotransferase, EC 2.7.1.69
   N-Acetyl-beta-D-glucosamine + Protein N-pros-phosphohistidine ⇌ N-Acetyl-D-glucosamine 6-phosphate + Protein histidine  (cytosol)
   Genes: fnu:FN1547

8. N-Acetyl-D-glucosamine 6-phosphate 2-epimerase, EC 5.1.3.9
   N-Acetyl-D-glucosamine 6-phosphate ⇌ N-Acetylmannosamine 6-phosphate  (cytosol)
   Genes: fnu:FN1476

9. N-Acetyl-D-glucosamine-6-phosphate amidohydrolase, EC 3.5.1.25
   H2O + N-Acetyl-D-glucosamine 6-phosphate ⇌ Acetate + D-Glucosamine phosphate  (cytosol)
   Genes: fnu:FN1133

10. Phosphoglucosamine Mutase, EC 5.4.2.10
   D-Glucosamine phosphate ⇌ D-Glucosamine1-phosphate  (cytosol)
   Genes: fnu:FN0366

11. Glucosamine-1-Phosphate N-Acetyltransferase, EC 2.3.1.157
   D-Glucosamine1-phosphate + Acetyl-CoA → CoA + H+ + N-Acetyl-D-glucosamine1-phosphate  (cytosol)
   Genes: fnu:FN1991

12. Udp-N-Acetylglucosamine Diphosphorylase, EC 2.7.7.23
   N-Acetyl-D-glucosamine1-phosphate + UTP ⇌ PPi + UDP-N-acetylglucosamine  (cytosol)
   Genes: fnu:FN1991

13. Udp-N-Acetylglucosamine Hydro-Lyase (Inverting; Udp-2-Acetamido-2,6-Dideoxy-Beta-L-Arabino-Hexos-4-Ulose-Forming), EC 4.2.1.115
   UDP-N-acetylglucosamine → UDP-2-acetamido-2,6-dideoxy-beta-L-arabino-4-hexulose + H2O  (cytosol)
   Genes: bson:S101395_00295 or fnu:FN1689

14. Phosphoenolpyruvate:Udp-N-Acetyl-D-Glucosamine 1-Carboxyvinyl-Transferase, EC 2.5.1.7
   UDP-N-acetylglucosamine + Phosphoenolpyruvate → UDP-N-acetylglucosamine enolpyruvate + Phosphate  (cytosol)
   Genes: fnu:FN1520

15. D-Glucosamine-6-Phosphate Aminohydrolase (Ketol Isomerizing), EC 3.5.99.6
   H2O + D-Glucosamine phosphate ⇌ NH3 + 6-O-phosphonato-beta-D-fructofuranose  (cytosol)
   Genes: fnu:FN1143

Genes: flm:MY04_2866, fnu:FN1475, fnu:FN1476, jeo:JMA_28180, fnu:FN1455, bson:S101395_00295, fnu:FN1689, fnu:FN1991, fnu:FN0915, fnu:FN0366, fnu:FN1133, fnu:FN1547, fnu:FN1520, fnu:FN1143

Subsystem: Amino sugar and nucleotide sugar metabolism